# Cardiolipin Biosynthesis CL(18:1(9Z)/16:1(9Z)/14:0/18:4(6Z,9Z,12Z,15Z)) (SMP0652107)

Organism: Rattus norvegicus
Category: Metabolite Pathway / Metabolic
Propagated by homology from SMP0214225

## Description
Cardiolipin (CL) is an important component of the inner mitochondrial membrane where it constitutes about 20% of the total lipid composition. It is essential for the optimal function of numerous enzymes that are involved in mitochondrial energy metabolism (Wikipedia). Cardiolipin biosynthesis occurs mainly in the mitochondria, but there also exists an alternative synthesis route for CDP-diacylglycerol that takes place in the endoplasmic reticulum. This second route may supplement this pathway. All membrane-localized enzymes are coloured dark green in the image. First, dihydroxyacetone phosphate (or glycerone phosphate) from glycolysis is used by the cytosolic enzyme glycerol-3-phosphate dehydrogenase [NAD(+)] to synthesize sn-glycerol 3-phosphate. Second, the mitochondrial outer membrane enzyme glycerol-3-phosphate acyltransferase esterifies an acyl-group to the sn-1 position of sn-glycerol 3-phosphate to form 1-acyl-sn-glycerol 3-phosphate (lysophosphatidic acid or LPA). Third, the enzyme 1-acyl-sn-glycerol-3-phosphate acyltransferase converts LPA into phosphatidic acid (PA or 1,2-diacyl-sn-glycerol 3-phosphate) by esterifying an acyl-group to the sn-2 position of the glycerol backbone. PA is then transferred to the inner mitochondrial membrane to continue cardiolipin synthesis. Fourth, magnesium-dependent phosphatidate cytidylyltransferase catalyzes the conversion of PA into CDP-diacylglycerol. Fifth, CDP-diacylglycerol--glycerol-3-phosphate 3-phosphatidyltransferase synthesizes phosphatidylglycerophosphate (PGP). Sixth, phosphatidylglycerophosphatase and protein-tyrosine phosphatase dephosphorylates PGP to form phosphatidylglycerol (PG). Last, cardiolipin synthase catalyzes the synthesis of cardiolipin by transferring a phosphatidyl group from a second CDP-diacylglycerol to PG. It requires a divalent metal cation cofactor.

## References
PMID 15057822, PMID 22673903, PMID 15489334, PMID 15632090